Ubiquinone and other terpenoid-quinone biosynthesis in Staphylococcus aureus M1309
Subsystem of AGORA2 Staphylococcus aureus M1309, a genome-scale metabolic model of Staphylococcus aureus M1309, version 2.01. It holds 24 reactions and 12 genes.

reaction | equation | compartment | EC | gene rule | PMID
Hydroxybenzoate octaprenyltransferase | 4-hydroxybenzoate + all-trans-Octaprenyl diphosphate => 3-Octaprenyl-4-hydroxybenzoate + Diphosphate | cytosol | 2.5.1.39 | - | -
Octaprenyl-hydroxybenzoate decarboxylase | 3-Octaprenyl-4-hydroxybenzoate + H+ => 2-Octaprenylphenol + CO2 | cytosol | 4.1.1.- | - | -
2-Octaprenylphenol hydroxylase (anaerobic) | 2-Octaprenylphenol + 2 ATP + 3 H2O + NAD+ => 2-Octaprenyl-6-hydroxyphenol + 2 ADP + 3 H+ + NADH + 2 phosphate | cytosol | - | - | -
2-octaprenyl-6-hydroxyphenol methylase | 2-Octaprenyl-6-hydroxyphenol + S-Adenosyl-L-methionine => 2-Octaprenyl-6-methoxyphenol + S-Adenosyl-L-homocysteine + H+ | cytosol | 2.1.1.222, 2.1.1.64 | - | -
2-octaprenyl-6-methoxyphenol hydroxylase (anaerobic) | 2-Octaprenyl-6-methoxyphenol + 2 ATP + 3 H2O + NAD+ => 2-Octaprenyl-6-methoxy-1,4-benzoquinol + 2 ADP + 3 H+ + NADH + 2 phosphate | cytosol | 1.14.13.- | - | -
2-Octaprenyl-6-methoxy-benzoquinol methylase | 2-Octaprenyl-6-methoxy-1,4-benzoquinol + S-Adenosyl-L-methionine => 2-Octaprenyl-3-methyl-6-methoxy- 1,4-benzoquinol + S-Adenosyl-L-homocysteine + H+ | cytosol | 2.1.1.201 | - | -
2-Octaprenyl-3-methyl-6-methoxy-1,4-benzoquinol hydroxylase (anaerobic) | 2-Octaprenyl-3-methyl-6-methoxy- 1,4-benzoquinol + 2 ATP + 3 H2O + NAD+ => 2-Octaprenyl-3-methyl-5-hydroxy-6-methoxy-1,4-benzoquinol + 2 ADP + 3 H+ + NADH + 2 phosphate | cytosol | 1.14.13.- | - | -
3-Dimethylubiquinonol 3-methyltransferase | 2-Octaprenyl-3-methyl-5-hydroxy-6-methoxy-1,4-benzoquinol + S-Adenosyl-L-methionine => S-Adenosyl-L-homocysteine + H+ + Ubiquinol-8 | cytosol | 2.1.1.64 | - | -
S-adenosylmethione,2-demthylmenaquinone methyltransferase (menaquinone 7) | S-Adenosyl-L-homocysteine + Menaquinol 7 + NADP+ => 2-Demethylmenaquinone 7 + S-Adenosyl-L-methionine + NADPH | cytosol | - | - | -
1,4-dihydroxy-2-naphthoate polyprenyltransferase | 2-Demethylmenaquinone 7 + CO2 + NADH + Diphosphate => 1,4-Dihydroxy-2-naphthoate + all-trans-Heptaprenyl diphosphate + NAD+ | cytosol | 2.5.1.74 | - | -
1,4-dihydroxy-2-naphthoate octaprenyltransferase | 1,4-Dihydroxy-2-naphthoate + all-trans-Octaprenyl diphosphate => 2-Demethylmenaquinone 8 + CO2 + H+ + Diphosphate | cytosol | - | 1169274.3.887.peg | -
S-adenosylmethione:2-demthylmenaquinone methyltransferase (menaquinone 8) | 2-Demethylmenaquinone 8 + S-Adenosyl-L-methionine <=> S-Adenosyl-L-homocysteine + H+ + Menaquinone 8 | cytosol | - | 1169274.3.215.peg or 1169274.3.1385.peg | -
1,4-dihydroxy-2-naphthoate octaprenyltransferase | 1,4-Dihydroxy-2-naphthoate + H+ + all-trans-Octaprenyl diphosphate => 2-Demethylmenaquinol 8 + CO2 + Diphosphate | cytosol | 2.5.1.74 | - | -
S-adenosylmethione:2-demthylmenaquinole methyltransferase (menaquinone 8) | 2-Demethylmenaquinol 8 + S-Adenosyl-L-methionine => S-Adenosyl-L-homocysteine + H+ + Menaquinol 8 | cytosol | 2.1.1.163 | - | -
2 succinyl 6 hydroxy 2 4 cyclohexadiene 1 carboxylate synthase | 2-Oxoglutarate + H+ + Isochorismate <=> 2-Succinyl-6-hydroxy-2,4-cyclohexadiene-1-carboxylate + CO2 + Pyruvate | cytosol | 4.2.99.20, 2.2.1.9 | - | -
O-succinylbenzoate-CoA synthase | 2-Succinyl-6-hydroxy-2,4-cyclohexadiene-1-carboxylate => H2O + o-Succinylbenzoate | cytosol | 4.2.1.- | 1169274.3.1769.peg | -
o-succinylbenzoate-CoA ligase | ATP + CoA + o-Succinylbenzoate => AMP + Diphosphate + O-Succinylbenzoyl-CoA | cytosol | 6.2.1.26 | 1169274.3.1770.peg | -
1,4-dihydroxy-2-naphthoyl-CoA synthase | H+ + O-Succinylbenzoyl-CoA => 1,4-Dihydroxy-2-naphthoyl-CoA + H2O | cytosol | - | WWM_RS08630 | -
1,4-dihydroxy-2-naphthoyl-CoA hydrolase | 1,4-Dihydroxy-2-naphthoyl-CoA + H2O => CoA + 1,4-Dihydroxy-2-naphthoate + H+ | cytosol | - | 1169274.3.791.peg | -
naphthoate synthase | O-Succinylbenzoyl-CoA => CoA + 1,4-Dihydroxy-2-naphthoate | cytosol | 4.1.3.36 | 1169274.3.891.peg | -
4-hydroxybenzoate:pyruvate ligase, reversible | 4-hydroxybenzoate + Pyruvate <=> chorismate | cytosol | - | - | -
isochorismate synthase | chorismate <=> Isochorismate | cytosol | 5.4.99.6 | 1169274.3.888.peg | -
2-succinyl-5-enolpyruvyl-6-hydroxy-3-cyclohexene-1-carboxylic-acid synthase | 2-Oxoglutarate + H+ + Isochorismate => 2-Succinyl-5-enolpyruvyl-6-hydroxy-3-cyclohexene-1-carboxylate + CO2 | cytosol | 2.2.1.9 | 1169274.3.889.peg | -
2-succinyl-6-hydroxy-2,4-cyclohexadiene-1-carboxylate synthase | 2-Succinyl-5-enolpyruvyl-6-hydroxy-3-cyclohexene-1-carboxylate => 2-Succinyl-6-hydroxy-2,4-cyclohexadiene-1-carboxylate + Pyruvate | cytosol | 4.2.99.20 | 1169274.3.890.peg or 1169274.3.1249.peg | -